Ether lipid metabolism - Mycobacterium tuberculosis UT205
KEGG pathway mtd00565
Organism: Mycobacterium tuberculosis UT205 (Prokaryotes > Bacteria > Actinomycetota > Mycobacterium)
Derived from the reference map by orthology, which does not show that the pathway is active here.
Class: Metabolism > Lipid metabolism

[Reactions]
* O-1-Alk-1-enyl-2-acyl-sn-glycero-3-phosphoethanolamine => 1-Alkenyl-2-acylglycerol. O-1-Alk-1-enyl-2-acyl-sn-glycero-3-phosphoethanolamine + H2O <=> 1-Alkenyl-2-acylglycerol + Ethanolamine phosphate (R07381, EC 3.1.4.3). Catalysed by phospholipase C: plcC (UDA_2349c), plcB (UDA_2350c), plcA (UDA_2351c).
* Acylglycerone phosphate => O-Alkylglycerone phosphate. Acylglycerone phosphate + Long-chain alcohol <=> O-Alkylglycerone phosphate + Long-chain acid anion (R04311, EC 2.5.1.26). Catalysed by alkyldihydroxyacetonephosphate synthase: UDA_2250A, agpS (UDA_3107c).
